# Taurine and hypotaurine metabolism - Streptomyces sp. PAMC 26508
KEGG pathway strp00430
Organism: Streptomyces sp. PAMC 26508 (Prokaryotes > Bacteria > Actinomycetota > Streptomyces)
Projected from a reference pathway through KEGG orthologs, so not all of it need apply to this organism.
Class: Metabolism > Metabolism of other amino acids

[Phosphate acetyltransferase-acetate kinase pathway, acetyl-CoA => acetate (module M00579, complete in this genome)]
Step 1: Acetyl-CoA <=> Acetyl phosphate. Acetyl-CoA + Orthophosphate <=> CoA + Acetyl phosphate (R00230, EC 2.3.1.8). Catalysed by phosphate acetyltransferase: F750_4923.
Step 2: Acetyl phosphate <=> Acetate. ATP + Acetate <=> ADP + Acetyl phosphate (R00315, EC 2.7.2.1). Catalysed by acetate kinase: F750_4922.

[Further reactions]
  L-Cysteate => Taurine. L-Cysteate <=> Taurine + CO2 (R01682, EC 4.1.1.15). Catalysed by glutamate decarboxylase: F750_3277.
  2-Oxoglutarate + Taurine => L-Glutamate + Sulfoacetaldehyde. Taurine + 2-Oxoglutarate <=> Sulfoacetaldehyde + L-Glutamate (R01684, EC 2.6.1.55). Catalysed by taurine---2-oxoglutarate transaminase: F750_3365.
  L-Glutamate => 2-Oxoglutarate. L-Glutamate + NAD+ + H2O <=> 2-Oxoglutarate + Ammonia + NADH + H+ (R00243, EC 1.4.1.2). Catalysed by glutamate dehydrogenase: F750_2819.
  Taurine => 5-L-Glutamyl-taurine. (5-L-Glutamyl)-peptide + Taurine <=> Peptide + 5-L-Glutamyl-taurine (R01687, EC 2.3.2.2). Catalysed by gamma-glutamyltranspeptidase / glutathione hydrolase: F750_5878, F750_5909.
  Taurine => Aminoacetaldehyde + Sulfite. Taurine + 2-Oxoglutarate + Oxygen <=> Sulfite + Aminoacetaldehyde + Succinate + CO2 (R05320, EC 1.14.11.17). Catalysed by taurine dioxygenase: F750_1227.
  L-Alanine <=> Pyruvate. L-Alanine + NAD+ + H2O <=> Pyruvate + Ammonia + NADH + H+ (R00396, EC 1.4.1.1). Catalysed by alanine dehydrogenase: F750_1626.
  3-Sulfino-L-alanine => Hypotaurine. 3-Sulfino-L-alanine <=> Hypotaurine + CO2 (R02466, EC 4.1.1.15). Catalysed by glutamate decarboxylase: F750_3277.

[Compounds on the reference map, across all species]
Pyruvate; Acetyl-CoA; L-Glutamate; 2-Oxoglutarate; Acetate; L-Alanine; Acetaldehyde; Sulfite; L-Cysteine; Acetyl phosphate; Taurine; L-Cysteate; Hypotaurine; Sulfoacetaldehyde; 3-Sulfino-L-alanine; Cysteamine; Taurocyamine; N-Phosphotaurocyamine; Taurocholate; 2-Hydroxyethanesulfonate; 5-L-Glutamyl-taurine; Aminoacetaldehyde; Sulfoacetate; Sulfoacetyl-CoA

[Modules complete in this genome]
  Phosphate acetyltransferase-acetate kinase pathway, acetyl-CoA => acetate (M00579)

[Related pathways]
  Cysteine and methionine metabolism; Cyanoamino acid metabolism; Glutathione metabolism; Pyruvate metabolism; Sulfur metabolism
